reduced_model_S20 (LewisLabUCSD/iCHO3K): TRANSPORT, EXTRACELLULAR (part 3 of 6)
Organism: an organism or community that the file does not name
885 reactions and 192 genes.

reaction | equation | compartment | EC | gene rule | PMID
Y+LAT2 Utilized transport | l-valine [cytosol] + sodium [extracellular space] + l-alanine [extracellular space] → l-alanine [cytosol] + sodium [cytosol] + l-valine [extracellular space] | several | - | Slc7a6 and Slc3a2 | -
Y+LAT2 Utilized transport | l-alanine [cytosol] + sodium [extracellular space] + l-homoserine [extracellular space] → l-homoserine [cytosol] + sodium [cytosol] + l-alanine [extracellular space] | several | - | Slc7a6 and Slc3a2 | -
Y+LAT2 Utilized transport | l-homoserine [cytosol] + sodium [extracellular space] + l-alanine [extracellular space] → l-alanine [cytosol] + sodium [cytosol] + l-homoserine [extracellular space] | several | - | Slc7a6 and Slc3a2 | -
Y+LAT2 Utilized transport | l-alanine [cytosol] + sodium [extracellular space] + l-isoleucine [extracellular space] → l-isoleucine [cytosol] + sodium [cytosol] + l-alanine [extracellular space] | several | - | Slc7a6 and Slc3a2 | -
Y+LAT2 Utilized transport | l-isoleucine [cytosol] + sodium [extracellular space] + l-alanine [extracellular space] → l-alanine [cytosol] + sodium [cytosol] + l-isoleucine [extracellular space] | several | - | Slc7a6 and Slc3a2 | -
Amino Acid-Polyamine-Organocation (APC) TCDB:2.A.3.8.15 | l-alanine [cytosol] + l-lysinium(1+) [extracellular space] → l-lysinium(1+) [cytosol] + l-alanine [extracellular space] | several | - | (Slc7a6 or Slc7a9) and Slc3a2 | -
Y+LAT2 Utilized transport | l-lysinium(1+) [cytosol] + sodium [extracellular space] + l-alanine [extracellular space] → l-alanine [cytosol] + sodium [cytosol] + l-lysinium(1+) [extracellular space] | several | - | Slc7a6 and Slc3a2 | -
Amino Acid-Polyamine-Organocation (APC) TCDB:2.A.3.8.15 | l-alanine [cytosol] + l-argininium(1+) [extracellular space] → l-argininium(1+) [cytosol] + l-alanine [extracellular space] | several | - | (Slc7a6 or Slc7a9) and Slc3a2 | -
Y+LAT2 Utilized transport | l-argininium(1+) [cytosol] + sodium [extracellular space] + l-alanine [extracellular space] → l-alanine [cytosol] + sodium [cytosol] + l-argininium(1+) [extracellular space] | several | - | Slc7a6 and Slc3a2 | -
Amino Acid-Polyamine-Organocation (APC) TCDB:2.A.3.8.15 | l-alanine [cytosol] + l-histidine [extracellular space] → l-histidine [cytosol] + l-alanine [extracellular space] | several | - | (Slc7a6 or Slc7a9) and Slc3a2 | -
Y+LAT2 Utilized transport | ornithine [cytosol] + sodium [extracellular space] + l-alanine [extracellular space] → l-alanine [cytosol] + ornithine [extracellular space] + sodium [cytosol] | several | - | Slc7a6 and Slc3a2 | -
Amino Acid-Polyamine-Organocation (APC) TCDB:2.A.3.8.15 | l-alanine [cytosol] + l-citrulline [extracellular space] → l-citrulline [cytosol] + l-alanine [extracellular space] | several | - | (Slc7a6 or Slc7a9) and Slc3a2 | -
Y+LAT2 Utilized transport | l-histidine [cytosol] + sodium [extracellular space] + l-alanine [extracellular space] → l-alanine [cytosol] + sodium [cytosol] + l-histidine [extracellular space] | several | - | Slc7a6 and Slc3a2 | -
Transport of L-Histidine by Y+ Transporter | l-histidine [cytosol] ⇌ l-histidine [extracellular space] | several | - | Slc7a5 and Slc3a2 | -
L-histidine transport in via sodium symport | sodium [extracellular space] + l-histidine [extracellular space] → l-histidine [cytosol] + sodium [cytosol] | several | - | Slc38a1 or Slc38a2 or Slc38a4 | -
L-histidine transport via diffusion and Transport of L-Histidine by y+ transporter (HISCAT1) | l-histidine [extracellular space] ⇌ l-histidine [cytosol] | several | - | Slc7a5 and Slc3a2 | -
Y+LAT2 Utilized transport | l-histidine [cytosol] + l-lysinium(1+) [extracellular space] ⇌ l-lysinium(1+) [cytosol] + l-histidine [extracellular space] | several | - | Slc7a6 and Slc3a2 | -
Y+LAT2 Utilized transport | l-histidine [cytosol] + sodium [extracellular space] + l-argininium(1+) [extracellular space] ⇌ l-argininium(1+) [cytosol] + sodium [cytosol] + l-histidine [extracellular space] | several | - | Slc7a6 and Slc3a2 | -
Arginine/Lysine exchanger (Arg in) | l-lysinium(1+) [cytosol] + l-argininium(1+) [extracellular space] ⇌ l-argininium(1+) [cytosol] + l-lysinium(1+) [extracellular space] | several | - | (Slc7a6 and Slc3a2) or (Slc7a9 and Slc3a1) | -
Y+LAT2 Utilized transport | ornithine [cytosol] + l-argininium(1+) [extracellular space] ⇌ l-argininium(1+) [cytosol] + ornithine [extracellular space] | several | - | Slc7a6 and Slc3a2 | -
Y+LAT2 Utilized transport | l-citrulline [cytosol] + l-argininium(1+) [extracellular space] ⇌ l-argininium(1+) [cytosol] + l-citrulline [extracellular space] | several | - | Slc7a6 and Slc3a2 | -
Y+LAT2 Utilized transport | l-argininium(1+) [cytosol] + glycine [extracellular space] + sodium [extracellular space] → glycine [cytosol] + sodium [cytosol] + l-argininium(1+) [extracellular space] | several | - | Slc7a6 and Slc3a2 | -
Transport by Y+Lat-2 into Extracellular Space | n1-acetylspermidine [cytosol] + l-argininium(1+) [extracellular space] → l-argininium(1+) [cytosol] + n(1)-acetylspermidine [extracellular space] | several | - | Slc7a6 and Slc3a2 | -
Y+LAT2 Utilized transport | l-argininium(1+) [cytosol] + sodium [extracellular space] + l-glutamine [extracellular space] ⇌ l-glutamine [cytosol] + sodium [cytosol] + l-argininium(1+) [extracellular space] | several | - | Slc7a6 and Slc3a2 | -
Putrescine Export via Putrescine/Arginine Exchanger | putrescine [cytosol] + l-argininium(1+) [extracellular space] → l-argininium(1+) [cytosol] + putrescine [extracellular space] | several | - | Slc3a2 and Slc7a7 | -
Y+LAT2 Utilized transport | l-argininium(1+) [cytosol] + sodium [extracellular space] + l-serine [extracellular space] → l-serine [cytosol] + sodium [cytosol] + l-argininium(1+) [extracellular space] | several | - | Slc7a6 and Slc3a2 | -
Y+LAT2 Utilized transport | l-argininium(1+) [cytosol] + sodium [extracellular space] + l-methionine [extracellular space] ⇌ l-methionine [cytosol] + sodium [cytosol] + l-argininium(1+) [extracellular space] | several | - | Slc7a6 and Slc3a2 | -
Y+LAT2 Utilized transport | l-argininium(1+) [cytosol] + l-cysteine [extracellular space] + sodium [extracellular space] ⇌ l-cysteine [cytosol] + sodium [cytosol] + l-argininium(1+) [extracellular space] | several | - | Slc7a6 and Slc3a2 | -
Y+LAT2 / Y+LAT1 Utilized transport | l-argininium(1+) [cytosol] + l-leucine [extracellular space] + sodium [extracellular space] ⇌ l-leucine [cytosol] + sodium [cytosol] + l-argininium(1+) [extracellular space] | several | - | (Slc7a6 and Slc3a2) or (Slc7a7 and Slc3a2) | -
Amino Acid-Polyamine-Organocation (APC) TCDB:2.A.3.8.15 | glycine [cytosol] + l-argininium(1+) [extracellular space] → l-argininium(1+) [cytosol] + glycine [extracellular space] | several | - | (Slc7a6 or Slc7a9) and Slc3a2 | -
Y+LAT2 Utilized transport | l-argininium(1+) [cytosol] + sodium [extracellular space] + l-tryptophan [extracellular space] → l-tryptophan [cytosol] + sodium [cytosol] + l-argininium(1+) [extracellular space] | several | - | Slc7a6 and Slc3a2 | -
Amino Acid-Polyamine-Organocation (APC) TCDB:2.A.3.8.15 | l-glutamine [cytosol] + l-argininium(1+) [extracellular space] → l-argininium(1+) [cytosol] + l-glutamine [extracellular space] | several | - | (Slc7a6 or Slc7a9) and Slc3a2 | -
Y+LAT2 Utilized transport | l-argininium(1+) [cytosol] + sodium [extracellular space] + l-phenylalanine [extracellular space] → l-phenylalanine [cytosol] + sodium [cytosol] + l-argininium(1+) [extracellular space] | several | - | Slc7a6 and Slc3a2 | -
Amino Acid-Polyamine-Organocation (APC) TCDB:2.A.3.8.15 | l-serine [cytosol] + l-argininium(1+) [extracellular space] → l-argininium(1+) [cytosol] + l-serine [extracellular space] | several | - | (Slc7a6 or Slc7a9) and Slc3a2 | -
Y+LAT2 Utilized transport | l-argininium(1+) [cytosol] + sodium [extracellular space] + l-tyrosine [extracellular space] → l-tyrosine [cytosol] + sodium [cytosol] + l-argininium(1+) [extracellular space] | several | - | Slc7a6 and Slc3a2 | -
Amino Acid-Polyamine-Organocation (APC) TCDB:2.A.3.8.15 | l-methionine [cytosol] + l-argininium(1+) [extracellular space] → l-argininium(1+) [cytosol] + l-methionine [extracellular space] | several | - | (Slc7a6 or Slc7a9) and Slc3a2 | -
Y+LAT2 Utilized transport | l-argininium(1+) [cytosol] + sodium [extracellular space] + l-proline [extracellular space] → l-proline [cytosol] + sodium [cytosol] + l-argininium(1+) [extracellular space] | several | - | Slc7a6 and Slc3a2 | -
Amino Acid-Polyamine-Organocation (APC) TCDB:2.A.3.8.15 | l-tryptophan [cytosol] + l-argininium(1+) [extracellular space] → l-argininium(1+) [cytosol] + l-tryptophan [extracellular space] | several | - | (Slc7a6 or Slc7a9) and Slc3a2 | -
Y+LAT2 Utilized transport | l-argininium(1+) [cytosol] + sodium [extracellular space] + l-asparagine [extracellular space] → l-asparagine [cytosol] + sodium [cytosol] + l-argininium(1+) [extracellular space] | several | - | Slc7a6 and Slc3a2 | -
Amino Acid-Polyamine-Organocation (APC) TCDB:2.A.3.8.15 | l-phenylalanine [cytosol] + l-argininium(1+) [extracellular space] → l-argininium(1+) [cytosol] + l-phenylalanine [extracellular space] | several | - | (Slc7a6 or Slc7a9) and Slc3a2 | -
Y+LAT2 Utilized transport | l-argininium(1+) [cytosol] + sodium [extracellular space] + l-valine [extracellular space] → l-valine [cytosol] + sodium [cytosol] + l-argininium(1+) [extracellular space] | several | - | Slc7a6 and Slc3a2 | -
Amino Acid-Polyamine-Organocation (APC) TCDB:2.A.3.8.15 | l-tyrosine [cytosol] + l-argininium(1+) [extracellular space] → l-argininium(1+) [cytosol] + l-tyrosine [extracellular space] | several | - | (Slc7a6 or Slc7a9) and Slc3a2 | -
Y+LAT2 Utilized transport | l-argininium(1+) [cytosol] + sodium [extracellular space] + l-threonine [extracellular space] → l-threonine [cytosol] + sodium [cytosol] + l-argininium(1+) [extracellular space] | several | - | Slc7a6 and Slc3a2 | -
Amino Acid-Polyamine-Organocation (APC) TCDB:2.A.3.8.15 | l-cysteine [cytosol] + l-argininium(1+) [extracellular space] → l-argininium(1+) [cytosol] + l-cysteine [extracellular space] | several | - | (Slc7a6 or Slc7a9) and Slc3a2 | -
Y+LAT2 Utilized transport | l-argininium(1+) [cytosol] + sodium [extracellular space] + l-homoserine [extracellular space] → l-homoserine [cytosol] + sodium [cytosol] + l-argininium(1+) [extracellular space] | several | - | Slc7a6 and Slc3a2 | -
Amino Acid-Polyamine-Organocation (APC) TCDB:2.A.3.8.15 | l-leucine [cytosol] + l-argininium(1+) [extracellular space] → l-argininium(1+) [cytosol] + l-leucine [extracellular space] | several | - | (Slc7a6 or Slc7a9) and Slc3a2 | -
Y+LAT2 Utilized transport | l-argininium(1+) [cytosol] + sodium [extracellular space] + l-isoleucine [extracellular space] → l-isoleucine [cytosol] + sodium [cytosol] + l-argininium(1+) [extracellular space] | several | - | Slc7a6 and Slc3a2 | -
Amino Acid-Polyamine-Organocation (APC) TCDB:2.A.3.8.15 | l-proline [cytosol] + l-argininium(1+) [extracellular space] → l-argininium(1+) [cytosol] + l-proline [extracellular space] | several | - | (Slc7a6 or Slc7a9) and Slc3a2 | -
Na+/Proline-L symporter | sodium [extracellular space] + l-proline [extracellular space] → l-proline [cytosol] + sodium [cytosol] | several | - | Slc38a1 or Slc38a2 or Slc38a4 | -
Amino Acid-Polyamine-Organocation (APC) TCDB:2.A.3.8.1 | l-proline [cytosol] + glycine [extracellular space] ⇌ glycine [cytosol] + l-proline [extracellular space] | several | - | Slc7a5 | -
glycine reversible transport via sodium and chloride symport (2:1:1) | glycine [extracellular space] + 2 sodium [extracellular space] + chloride [extracellular space] ⇌ glycine [cytosol] + 2 sodium [cytosol] + chloride [cytosol] | several | - | (Slc6a18 and Cltrn) or (Slc6a18 and Ace2) or Slc6a9 | -
K+-Cl- cotransporter (NH4+) | ammonium [extracellular space] + chloride [extracellular space] ⇌ ammonium [cytosol] + chloride [cytosol] | several | - | Slc12a4 or Slc12a7 or Slc12a6 or Slc12a5 | -
K+-Cl- cotransport | potassium [extracellular space] + chloride [extracellular space] ⇌ potassium [cytosol] + chloride [cytosol] | several | - | Slc12a7 or Slc12a5 or Slc12a6 or Slc12a4 | -
sulfate transport via chloride countertransport (2:2) | sulfate [extracellular space] + 2 chloride [cytosol] → sulfate [cytosol] + 2 chloride [extracellular space] | several | - | Slc26a1 or Slc26a2 or Slc26a7 or Slc26a8 or Slc26a9 or Slc26a11 | -
chloride transport via oxalate countertransport (2:1) | oxalate [cytosol] + 2 chloride [extracellular space] → 2 chloride [cytosol] + oxalate [extracellular space] | several | - | Slc26a6 | -
Active transport | atp c10h12n5o13p3 [cytosol] + h2o [cytosol] + sulfate [cytosol] → H+ [cytosol] + phosphate [cytosol] + adp c10h12n5o10p2 [cytosol] + sulfate [extracellular space] | several | - | - | -
sulfate transport via bicarbonate countertransport | 2 bicarbonate [cytosol] + sulfate [extracellular space] → sulfate [cytosol] + 2 bicarbonate [extracellular space] | several | - | Slc26a7 or Slc26a9 or Slc26a2 or Slc26a8 or Slc26a11 or Slc26a1 or Slc26a3 or Slc26a6 | -
D-aspartate transport via Na, H symport and K antiport | H+ [extracellular space] + 3 sodium [extracellular space] + d-aspartate(1-) [extracellular space] + potassium [cytosol] → H+ [cytosol] + 3 sodium [cytosol] + d-aspartate(1-) [cytosol] + potassium [extracellular space] | several | - | Slc1a6 or Slc1a1 or Slc1a3 or Slc1a2 or Slc1a7 | -
Na+/K+ exchanging ATPase | atp c10h12n5o13p3 [cytosol] + h2o [cytosol] + 3 sodium [cytosol] + 2 potassium [extracellular space] → H+ [cytosol] + phosphate [cytosol] + adp c10h12n5o10p2 [cytosol] + 3 sodium [extracellular space] + 2 potassium [cytosol] | several | 3.6.3.9 | (Atp1b1 and Atp1a3) or (Atp1b1 and Atp1a4) or (Atp1b1 and Atp1a2) or (Atp1b1 and Atp1a1) or (Atp1b2 and Atp1a3) or (Atp1b2 and Atp1a4) or (Atp1b2 and Atp1a2) or (Atp1b2 and Atp1a1) or (Atp1b3 and Atp1a3) or (Atp1b3 and Atp1a4) or (Atp1b3 and Atp1a2) or (Atp1b3 and Atp1a1) | -
Amino Acid-Polyamine-Organocation (APC) TCDB:2.A.3.8.1 | l-glutamine [cytosol] + glycine [extracellular space] ⇌ glycine [cytosol] + l-glutamine [extracellular space] | several | - | Slc7a5 | -
L-glutamine/L-asparagine Na-dependent exchange (Gln-L in) | l-asparagine [cytosol] + sodium [extracellular space] + l-glutamine [extracellular space] → l-glutamine [cytosol] + sodium [cytosol] + l-asparagine [extracellular space] | several | - | Slc1a5 | -
L-cysteine/L-asparagine Na-dependent exchange (Asn-L in) | l-cysteine [cytosol] + sodium [extracellular space] + l-asparagine [extracellular space] → l-asparagine [cytosol] + l-cysteine [extracellular space] + sodium [cytosol] | several | - | Slc1a5 | -
L-cysteine/L-asparagine Na-dependent exchange (Cys-L in) | l-asparagine [cytosol] + l-cysteine [extracellular space] + sodium [extracellular space] → l-cysteine [cytosol] + sodium [cytosol] + l-asparagine [extracellular space] | several | - | Slc1a5 | -
L-glutamine/L-asparagine Na-dependent exchange (Asn-L in) | l-glutamine [cytosol] + sodium [extracellular space] + l-asparagine [extracellular space] → l-asparagine [cytosol] + sodium [cytosol] + l-glutamine [extracellular space] | several | - | Slc1a5 | -
L-serine/L-asparagine Na-dependent exchange (Ser-L in) | l-asparagine [cytosol] + sodium [extracellular space] + l-serine [extracellular space] → l-serine [cytosol] + sodium [cytosol] + l-asparagine [extracellular space] | several | - | Slc1a5 | -
L-serine/L-asparagine Na-dependent exchange (Asn-L in) | l-serine [cytosol] + sodium [extracellular space] + l-asparagine [extracellular space] → l-asparagine [cytosol] + sodium [cytosol] + l-serine [extracellular space] | several | - | Slc1a5 | -
L-threonine/L-asparagine Na-dependent exchange (Thr-L in) | l-asparagine [cytosol] + sodium [extracellular space] + l-threonine [extracellular space] → l-threonine [cytosol] + sodium [cytosol] + l-asparagine [extracellular space] | several | - | Slc1a5 | -
L-asparagine transport in via sodium symport | sodium [extracellular space] + l-asparagine [extracellular space] → l-asparagine [cytosol] + sodium [cytosol] | several | - | Slc38a1 or Slc38a2 or Slc38a4 | -
Amino Acid-Polyamine-Organocation (APC) TCDB:2.A.3.8.1 | l-asparagine [cytosol] + glycine [extracellular space] ⇌ glycine [cytosol] + l-asparagine [extracellular space] | several | - | Slc7a5 | -
L-threonine/L-asparagine Na-dependent exchange (Asn-L in) | l-threonine [cytosol] + sodium [extracellular space] + l-asparagine [extracellular space] → l-asparagine [cytosol] + sodium [cytosol] + l-threonine [extracellular space] | several | - | Slc1a5 | -
Amino Acid-Polyamine-Organocation (APC) TCDB:2.A.3.8.1 | l-asparagine [cytosol] + l-glutamine [extracellular space] ⇌ l-glutamine [cytosol] + l-asparagine [extracellular space] | several | - | Slc7a5 | -
Amino Acid-Polyamine-Organocation (APC) TCDB:2.A.3.8.1 | l-asparagine [cytosol] + l-serine [extracellular space] ⇌ l-serine [cytosol] + l-asparagine [extracellular space] | several | - | Slc7a5 | -
Amino Acid-Polyamine-Organocation (APC) TCDB:2.A.3.8.1 | l-asparagine [cytosol] + l-methionine [extracellular space] ⇌ l-methionine [cytosol] + l-asparagine [extracellular space] | several | - | Slc7a5 | -
Amino Acid-Polyamine-Organocation (APC) TCDB:2.A.3.8.1 | l-asparagine [cytosol] + l-tryptophan [extracellular space] ⇌ l-tryptophan [cytosol] + l-asparagine [extracellular space] | several | - | Slc7a5 | -
Amino Acid-Polyamine-Organocation (Apc) Tcdb:2.A.3.8.1 | l-asparagine [cytosol] + l-phenylalanine [extracellular space] ⇌ l-phenylalanine [cytosol] + l-asparagine [extracellular space] | several | - | Slc7a5 | -
Amino Acid-Polyamine-Organocation (APC) TCDB:2.A.3.8.1 | l-asparagine [cytosol] + l-tyrosine [extracellular space] ⇌ l-tyrosine [cytosol] + l-asparagine [extracellular space] | several | - | Slc7a5 | -
Amino Acid-Polyamine-Organocation (APC) TCDB:2.A.3.8.1 | l-asparagine [cytosol] + l-cysteine [extracellular space] ⇌ l-cysteine [cytosol] + l-asparagine [extracellular space] | several | - | Slc7a5 and Slc3a2 | -
Amino Acid-Polyamine-Organocation (APC) TCDB:2.A.3.8.1 | l-asparagine [cytosol] + l-leucine [extracellular space] ⇌ l-leucine [cytosol] + l-asparagine [extracellular space] | several | - | Slc7a5 and Slc3a2 | -
Amino Acid-Polyamine-Organocation (APC) TCDB:2.A.3.8.1 | l-asparagine [cytosol] + l-proline [extracellular space] ⇌ l-proline [cytosol] + l-asparagine [extracellular space] | several | - | Slc7a5 and Slc3a2 | -
Amino Acid-Polyamine-Organocation (APC) TCDB:2.A.3.8.1 | l-valine [cytosol] + l-asparagine [extracellular space] ⇌ l-asparagine [cytosol] + l-valine [extracellular space] | several | - | Slc7a5 and Slc3a2 | -
Amino Acid-Polyamine-Organocation (APC) TCDB:2.A.3.8.1 | l-threonine [cytosol] + l-asparagine [extracellular space] ⇌ l-asparagine [cytosol] + l-threonine [extracellular space] | several | - | Slc7a5 and Slc3a2 | -
Amino Acid-Polyamine-Organocation (APC) TCDB:2.A.3.8.1 | l-homoserine [cytosol] + l-asparagine [extracellular space] ⇌ l-asparagine [cytosol] + l-homoserine [extracellular space] | several | - | Slc7a5 and Slc3a2 | -
Amino Acid-Polyamine-Organocation (APC) TCDB:2.A.3.8.1 | l-isoleucine [cytosol] + l-asparagine [extracellular space] ⇌ l-asparagine [cytosol] + l-isoleucine [extracellular space] | several | - | Slc7a5 and Slc3a2 | -
Y+LAT2 Utilized transport | l-asparagine [cytosol] + glycine [extracellular space] + sodium [extracellular space] → glycine [cytosol] + sodium [cytosol] + l-asparagine [extracellular space] | several | - | Slc7a6 and Slc3a2 | -
Y+LAT2 Utilized transport | glycine [cytosol] + sodium [extracellular space] + l-asparagine [extracellular space] → l-asparagine [cytosol] + glycine [extracellular space] + sodium [cytosol] | several | - | Slc7a6 and Slc3a2 | -
Y+LAT2 Utilized transport | l-asparagine [cytosol] + sodium [extracellular space] + l-methionine [extracellular space] → l-methionine [cytosol] + sodium [cytosol] + l-asparagine [extracellular space] | several | - | Slc7a6 and Slc3a2 | -
Y+LAT2 Utilized transport | l-methionine [cytosol] + sodium [extracellular space] + l-asparagine [extracellular space] → l-asparagine [cytosol] + sodium [cytosol] + l-methionine [extracellular space] | several | - | Slc7a6 and Slc3a2 | -
Y+LAT2 Utilized transport | l-asparagine [cytosol] + sodium [extracellular space] + l-tryptophan [extracellular space] → l-tryptophan [cytosol] + sodium [cytosol] + l-asparagine [extracellular space] | several | - | Slc7a6 and Slc3a2 | -
Y+LAT2 Utilized transport | l-tryptophan [cytosol] + sodium [extracellular space] + l-asparagine [extracellular space] → l-asparagine [cytosol] + sodium [cytosol] + l-tryptophan [extracellular space] | several | - | Slc7a6 and Slc3a2 | -
Y+LAT2 Utilized transport | l-asparagine [cytosol] + sodium [extracellular space] + l-phenylalanine [extracellular space] → l-phenylalanine [cytosol] + sodium [cytosol] + l-asparagine [extracellular space] | several | - | Slc7a6 and Slc3a2 | -
Y+LAT2 Utilized transport | l-phenylalanine [cytosol] + sodium [extracellular space] + l-asparagine [extracellular space] → l-asparagine [cytosol] + sodium [cytosol] + l-phenylalanine [extracellular space] | several | - | Slc7a6 and Slc3a2 | -
Y+LAT2 Utilized transport | l-asparagine [cytosol] + sodium [extracellular space] + l-tyrosine [extracellular space] → l-tyrosine [cytosol] + sodium [cytosol] + l-asparagine [extracellular space] | several | - | Slc7a6 and Slc3a2 | -
Y+LAT2 Utilized transport | l-tyrosine [cytosol] + sodium [extracellular space] + l-asparagine [extracellular space] → l-asparagine [cytosol] + sodium [cytosol] + l-tyrosine [extracellular space] | several | - | Slc7a6 and Slc3a2 | -
Y+LAT2 Utilized transport | l-asparagine [cytosol] + l-leucine [extracellular space] + sodium [extracellular space] → l-leucine [cytosol] + sodium [cytosol] + l-asparagine [extracellular space] | several | - | Slc7a6 and Slc3a2 | -
Y+LAT2 Utilized transport | l-leucine [cytosol] + sodium [extracellular space] + l-asparagine [extracellular space] → l-asparagine [cytosol] + l-leucine [extracellular space] + sodium [cytosol] | several | - | Slc7a6 and Slc3a2 | -
Y+LAT2 Utilized transport | l-asparagine [cytosol] + sodium [extracellular space] + l-proline [extracellular space] → l-proline [cytosol] + sodium [cytosol] + l-asparagine [extracellular space] | several | - | Slc7a6 and Slc3a2 | -
Y+LAT2 Utilized transport | l-proline [cytosol] + sodium [extracellular space] + l-asparagine [extracellular space] → l-asparagine [cytosol] + sodium [cytosol] + l-proline [extracellular space] | several | - | Slc7a6 and Slc3a2 | -
Y+LAT2 Utilized transport | l-asparagine [cytosol] + sodium [extracellular space] + l-valine [extracellular space] → l-valine [cytosol] + sodium [cytosol] + l-asparagine [extracellular space] | several | - | Slc7a6 and Slc3a2 | -
Y+LAT2 Utilized transport | l-valine [cytosol] + sodium [extracellular space] + l-asparagine [extracellular space] → l-asparagine [cytosol] + sodium [cytosol] + l-valine [extracellular space] | several | - | Slc7a6 and Slc3a2 | -
Y+LAT2 Utilized transport | l-asparagine [cytosol] + sodium [extracellular space] + l-homoserine [extracellular space] → l-homoserine [cytosol] + sodium [cytosol] + l-asparagine [extracellular space] | several | - | Slc7a6 and Slc3a2 | -
Y+LAT2 Utilized transport | l-homoserine [cytosol] + sodium [extracellular space] + l-asparagine [extracellular space] → l-asparagine [cytosol] + sodium [cytosol] + l-homoserine [extracellular space] | several | - | Slc7a6 and Slc3a2 | -
Y+LAT2 Utilized transport | l-asparagine [cytosol] + sodium [extracellular space] + l-isoleucine [extracellular space] → l-isoleucine [cytosol] + sodium [cytosol] + l-asparagine [extracellular space] | several | - | Slc7a6 and Slc3a2 | -
Y+LAT2 Utilized transport | l-isoleucine [cytosol] + sodium [extracellular space] + l-asparagine [extracellular space] → l-asparagine [cytosol] + sodium [cytosol] + l-isoleucine [extracellular space] | several | - | Slc7a6 and Slc3a2 | -
Amino Acid-Polyamine-Organocation (APC) TCDB:2.A.3.8.15 | l-asparagine [cytosol] + l-lysinium(1+) [extracellular space] → l-lysinium(1+) [cytosol] + l-asparagine [extracellular space] | several | - | (Slc7a6 or Slc7a9) and Slc3a2 | -
Y+LAT2 Utilized transport | l-lysinium(1+) [cytosol] + sodium [extracellular space] + l-asparagine [extracellular space] → l-asparagine [cytosol] + sodium [cytosol] + l-lysinium(1+) [extracellular space] | several | - | Slc7a6 and Slc3a2 | -
Amino Acid-Polyamine-Organocation (APC) TCDB:2.A.3.8.15 | l-asparagine [cytosol] + l-argininium(1+) [extracellular space] → l-argininium(1+) [cytosol] + l-asparagine [extracellular space] | several | - | (Slc7a6 or Slc7a9) and Slc3a2 | -
Y+LAT2 Utilized transport | ornithine [cytosol] + sodium [extracellular space] + l-asparagine [extracellular space] → l-asparagine [cytosol] + ornithine [extracellular space] + sodium [cytosol] | several | - | Slc7a6 and Slc3a2 | -
Amino Acid-Polyamine-Organocation (APC) TCDB:2.A.3.8.15 | l-asparagine [cytosol] + ornithine [extracellular space] → ornithine [cytosol] + l-asparagine [extracellular space] | several | - | (Slc7a6 or Slc7a9) and Slc3a2 | -
Y+LAT2 Utilized transport | l-histidine [cytosol] + sodium [extracellular space] + l-asparagine [extracellular space] → l-asparagine [cytosol] + sodium [cytosol] + l-histidine [extracellular space] | several | - | Slc7a6 and Slc3a2 | -
Amino Acid-Polyamine-Organocation (APC) TCDB:2.A.3.8.15 | l-asparagine [cytosol] + l-histidine [extracellular space] → l-histidine [cytosol] + l-asparagine [extracellular space] | several | - | (Slc7a6 or Slc7a9) and Slc3a2 | -
Y+LAT2 Utilized transport | l-citrulline [cytosol] + sodium [extracellular space] + l-asparagine [extracellular space] → l-asparagine [cytosol] + sodium [cytosol] + l-citrulline [extracellular space] | several | - | Slc7a6 and Slc3a2 | -
Amino Acid-Polyamine-Organocation (APC) TCDB:2.A.3.8.15 | l-asparagine [cytosol] + l-citrulline [extracellular space] → l-citrulline [cytosol] + l-asparagine [extracellular space] | several | - | (Slc7a6 or Slc7a9) and Slc3a2 | -
Y+LAT2 Utilized transport | l-citrulline [cytosol] + l-lysinium(1+) [extracellular space] ⇌ l-lysinium(1+) [cytosol] + l-citrulline [extracellular space] | several | - | Slc7a6 and Slc3a2 | -
Y+LAT2 Utilized transport | l-citrulline [cytosol] + l-histidine [extracellular space] ⇌ l-histidine [cytosol] + l-citrulline [extracellular space] | several | - | Slc7a6 and Slc3a2 | -
Amino Acid-Polyamine-Organocation (APC) TCDB:2.A.3.8.15 | glycine [cytosol] + l-citrulline [extracellular space] → l-citrulline [cytosol] + glycine [extracellular space] | several | - | (Slc7a6 or Slc7a9) and Slc3a2 | -
Y+LAT2 Utilized transport | l-citrulline [cytosol] + glycine [extracellular space] + sodium [extracellular space] → glycine [cytosol] + sodium [cytosol] + l-citrulline [extracellular space] | several | - | Slc7a6 and Slc3a2 | -
Amino Acid-Polyamine-Organocation (APC) TCDB:2.A.3.8.15 | l-glutamine [cytosol] + l-citrulline [extracellular space] → l-citrulline [cytosol] + l-glutamine [extracellular space] | several | - | (Slc7a6 or Slc7a9) and Slc3a2 | -
Y+LAT2 Utilized transport | l-citrulline [cytosol] + sodium [extracellular space] + l-alanine [extracellular space] → l-alanine [cytosol] + sodium [cytosol] + l-citrulline [extracellular space] | several | - | Slc7a6 and Slc3a2 | -
Amino Acid-Polyamine-Organocation (APC) TCDB:2.A.3.8.15 | l-serine [cytosol] + l-citrulline [extracellular space] → l-citrulline [cytosol] + l-serine [extracellular space] | several | - | (Slc7a6 or Slc7a9) and Slc3a2 | -
Y+LAT2 Utilized transport | l-citrulline [cytosol] + sodium [extracellular space] + l-glutamine [extracellular space] → l-glutamine [cytosol] + sodium [cytosol] + l-citrulline [extracellular space] | several | - | Slc7a6 and Slc3a2 | -
Amino Acid-Polyamine-Organocation (APC) TCDB:2.A.3.8.15 | l-methionine [cytosol] + l-citrulline [extracellular space] → l-citrulline [cytosol] + l-methionine [extracellular space] | several | - | (Slc7a6 or Slc7a9) and Slc3a2 | -
Y+LAT2 Utilized transport | l-citrulline [cytosol] + sodium [extracellular space] + l-serine [extracellular space] → l-serine [cytosol] + sodium [cytosol] + l-citrulline [extracellular space] | several | - | Slc7a6 and Slc3a2 | -
Amino Acid-Polyamine-Organocation (APC) TCDB:2.A.3.8.15 | l-tryptophan [cytosol] + l-citrulline [extracellular space] → l-citrulline [cytosol] + l-tryptophan [extracellular space] | several | - | (Slc7a6 or Slc7a9) and Slc3a2 | -
Y+LAT2 Utilized transport | l-citrulline [cytosol] + sodium [extracellular space] + l-methionine [extracellular space] → l-methionine [cytosol] + sodium [cytosol] + l-citrulline [extracellular space] | several | - | Slc7a6 and Slc3a2 | -
Amino Acid-Polyamine-Organocation (APC) TCDB:2.A.3.8.15 | l-phenylalanine [cytosol] + l-citrulline [extracellular space] → l-citrulline [cytosol] + l-phenylalanine [extracellular space] | several | - | (Slc7a6 or Slc7a9) and Slc3a2 | -
Y+LAT2 Utilized transport | l-citrulline [cytosol] + sodium [extracellular space] + l-tryptophan [extracellular space] → l-tryptophan [cytosol] + sodium [cytosol] + l-citrulline [extracellular space] | several | - | Slc7a6 and Slc3a2 | -
Amino Acid-Polyamine-Organocation (APC) TCDB:2.A.3.8.15 | l-tyrosine [cytosol] + l-citrulline [extracellular space] → l-citrulline [cytosol] + l-tyrosine [extracellular space] | several | - | (Slc7a6 or Slc7a9) and Slc3a2 | -
Y+LAT2 Utilized transport | l-citrulline [cytosol] + sodium [extracellular space] + l-phenylalanine [extracellular space] → l-phenylalanine [cytosol] + sodium [cytosol] + l-citrulline [extracellular space] | several | - | Slc7a6 and Slc3a2 | -
Amino Acid-Polyamine-Organocation (APC) TCDB:2.A.3.8.15 | l-cysteine [cytosol] + l-citrulline [extracellular space] → l-citrulline [cytosol] + l-cysteine [extracellular space] | several | - | (Slc7a6 or Slc7a9) and Slc3a2 | -
Y+LAT2 Utilized transport | l-citrulline [cytosol] + sodium [extracellular space] + l-tyrosine [extracellular space] → l-tyrosine [cytosol] + sodium [cytosol] + l-citrulline [extracellular space] | several | - | Slc7a6 and Slc3a2 | -
Amino Acid-Polyamine-Organocation (APC) TCDB:2.A.3.8.15 | l-leucine [cytosol] + l-citrulline [extracellular space] → l-citrulline [cytosol] + l-leucine [extracellular space] | several | - | (Slc7a6 or Slc7a9) and Slc3a2 | -
Y+LAT2 Utilized transport | l-citrulline [cytosol] + l-cysteine [extracellular space] + sodium [extracellular space] → l-cysteine [cytosol] + sodium [cytosol] + l-citrulline [extracellular space] | several | - | Slc7a6 and Slc3a2 | -
Amino Acid-Polyamine-Organocation (APC) TCDB:2.A.3.8.15 | l-proline [cytosol] + l-citrulline [extracellular space] → l-citrulline [cytosol] + l-proline [extracellular space] | several | - | (Slc7a6 or Slc7a9) and Slc3a2 | -
Y+LAT2 Utilized transport | l-citrulline [cytosol] + l-leucine [extracellular space] + sodium [extracellular space] → l-leucine [cytosol] + sodium [cytosol] + l-citrulline [extracellular space] | several | - | Slc7a6 and Slc3a2 | -
Amino Acid-Polyamine-Organocation (APC) TCDB:2.A.3.8.15 | l-valine [cytosol] + l-citrulline [extracellular space] → l-citrulline [cytosol] + l-valine [extracellular space] | several | - | (Slc7a6 or Slc7a9) and Slc3a2 | -
Y+LAT2 Utilized transport | l-citrulline [cytosol] + sodium [extracellular space] + l-proline [extracellular space] → l-proline [cytosol] + sodium [cytosol] + l-citrulline [extracellular space] | several | - | Slc7a6 and Slc3a2 | -
Amino Acid-Polyamine-Organocation (APC) TCDB:2.A.3.8.15 | l-threonine [cytosol] + l-citrulline [extracellular space] → l-citrulline [cytosol] + l-threonine [extracellular space] | several | - | (Slc7a6 or Slc7a9) and Slc3a2 | -
Y+LAT2 Utilized transport | l-citrulline [cytosol] + sodium [extracellular space] + l-valine [extracellular space] → l-valine [cytosol] + sodium [cytosol] + l-citrulline [extracellular space] | several | - | Slc7a6 and Slc3a2 | -
Amino Acid-Polyamine-Organocation (APC) TCDB:2.A.3.8.15 | l-homoserine [cytosol] + l-citrulline [extracellular space] → l-citrulline [cytosol] + l-homoserine [extracellular space] | several | - | (Slc7a6 or Slc7a9) and Slc3a2 | -
Y+LAT2 Utilized transport | l-citrulline [cytosol] + sodium [extracellular space] + l-threonine [extracellular space] → l-threonine [cytosol] + sodium [cytosol] + l-citrulline [extracellular space] | several | - | Slc7a6 and Slc3a2 | -
Amino Acid-Polyamine-Organocation (APC) TCDB:2.A.3.8.15 | l-isoleucine [cytosol] + l-citrulline [extracellular space] → l-citrulline [cytosol] + l-isoleucine [extracellular space] | several | - | (Slc7a6 or Slc7a9) and Slc3a2 | -
Y+LAT2 Utilized transport | l-citrulline [cytosol] + sodium [extracellular space] + l-homoserine [extracellular space] → l-homoserine [cytosol] + sodium [cytosol] + l-citrulline [extracellular space] | several | - | Slc7a6 and Slc3a2 | -
Amino Acid-Polyamine-Organocation (APC) TCDB:2.A.3.8.1 | l-homoserine [cytosol] + glycine [extracellular space] ⇌ glycine [cytosol] + l-homoserine [extracellular space] | several | - | Slc7a5 | -
Amino Acid-Polyamine-Organocation (APC) TCDB:2.A.3.8.1 | l-methionine [cytosol] + glycine [extracellular space] ⇌ glycine [cytosol] + l-methionine [extracellular space] | several | - | Slc7a5 | -
Amino Acid-Polyamine-Organocation (APC) TCDB:2.A.3.8.1 | l-tryptophan [cytosol] + glycine [extracellular space] ⇌ glycine [cytosol] + l-tryptophan [extracellular space] | several | - | Slc7a5 | -